Genome-scale model of Yarrowia lipolytica W29 (yhong075-sketch/iyali26_gem): Purine metabolism
Organism: Yarrowia lipolytica
86 reactions and 58 genes.

reaction | equation | compartment | EC | gene rule | PMID
3',5'-cyclic-nucleotide phosphodiesterase | H2O + 3',5'-cyclic dAMP → dAMP | cytoplasm | 3.1.4.17, 3.1.4.35 | COBRAProtein38 | -
5'-nucleotidase (dAMP) | H2O + dAMP → phosphate + 2'-deoxyadenosine | cytoplasm | 3.1.3.5, 3.1.3.2, 3.1.3.31, 3.1.3.89 | COBRAProtein871 or YALI1_C27229g | -
purine-nucleoside phosphorylase (deoxyadenosine) | phosphate + 2'-deoxyadenosine ⇌ adenine + 2-deoxy-D-ribofuranose 1-phosphate | cytoplasm | 2.4.2.1 | YALI1_F37714g | -
adenine phosphoribosyltransferase | adenine + PRPP + 5 H+_p+1 → AMP + diphosphate | cytoplasm | 2.4.2.7 | COBRAProtein102 | -
purine-nucleoside phosphorylase (adenosine) | phosphate + adenosine ⇌ adenine + alpha-D-ribose 1-phosphate | cytoplasm | 2.4.2.1 | YALI1_F37714g | -
phosphopentomutase | alpha-D-ribose 1-phosphate ⇌ ribose-5-phosphate | cytoplasm | 5.4.2.2 | YALI1_E02832g or YALI1_E02616g | -
phosphoribosylpyrophosphate synthetase | ATP + ribose-5-phosphate → 5 H+_p+1 + AMP + PRPP | cytoplasm | 2.7.6.1 | (YALI1_B01428g and COBRAProtein579) or (YALI1_B01428g and YALI1_F32363g) | -
5'-phosphoribosylformyl glycinamidine synthetase | H2O + L-glutamine + ATP + 5'-phosphoribosyl-N-formylglycineamide + H+_p+1 → phosphate + L-glutamate + ADP + 5'-phosphoribosyl-N-formylglycineamidine | cytoplasm | 6.3.5.3 | YALI1_F37559g | -
phopshoribosylaminoimidazole synthetase | ATP + 5'-phosphoribosyl-N-formylglycineamidine → phosphate + ADP + 5'-phosphoribosyl-5-aminoimidazole | cytoplasm | 6.3.3.1, 6.3.4.13 | COBRAProtein556 | -
phosphoribosylaminoimidazole-carboxylase | H2O + carbon dioxide + ATP + 5'-phosphoribosyl-5-aminoimidazole → 2 H+_p+1 + phosphate + ADP + phosphoribosyl-carboxy-aminoimidazole | cytoplasm | 4.1.1.21 | YALI1_B30090g | -
adenosylmethionine-8-amino-7-oxononanoate transaminase | 8-amino-7-oxononanoate + S-adenosyl-L-methionine ⇌ 7,8-diaminononanoate + S-adenosyl-4-methylthio-2-oxobutanoate + H+_p+1 | cytoplasm | 2.6.1.62 | YALI1_E25585g or COBRAProtein108 or YALI1_C07360g | -
adenylosuccinate lyase (AICAR) | 5'-phosphoribosyl-4-(N-succinocarboxamide)-5-aminoimidazole + 2 H+_p+1 → AICAR + fumarate | cytoplasm | 4.3.2.2 | YALI1_B22614g | -
phosphoribosylaminoimidazolecarboxamide formyltransferase | AICAR + 10-formyl-THF + 2 H+_p+1 ⇌ THF + phosphoribosyl-formamido-carboxamide | cytoplasm | 2.1.2.3 | YALI1_D32209g | -
inosine monophosphate cyclohydrolase | phosphoribosyl-formamido-carboxamide + 2 H+_p+1 ⇌ H2O + IMP | cytoplasm | 3.5.4.10 | YALI1_D32209g | -
5'-nucleotidase (IMP) | H2O + IMP → phosphate + inosine | cytoplasm | 3.1.3.5, 3.1.3.99 | COBRAProtein58 | -
inosine phosphorylase | phosphate + inosine ⇌ hypoxanthine + alpha-D-ribose 1-phosphate | cytoplasm | 2.4.2.1 | YALI1_F37714g | -
hypoxanthine phosphoribosyltransferase (Hypoxanthine) | PRPP + hypoxanthine + 5 H+_p+1 → IMP + diphosphate | cytoplasm | 2.4.2.8 | YALI1_E19958g | -
adenylosuccinate synthase | IMP + GTP + L-aspartate → 4 H+_p+1 + phosphate + adenylo-succinate + GDP | cytoplasm | 6.3.4.4 | COBRAProtein115 | -
adenylosuccinate lyase | adenylo-succinate + 4 H+_p+1 ⇌ AMP + fumarate | cytoplasm | 4.3.2.2 | YALI1_B22614g | -
Ap4A hydrolase | H2O + P(1),P(4)-bis(5'-adenosyl) tetraphosphate + 4 H+_p+1 ⇌ 2 ADP | cytoplasm | 3.6.1.41 | COBRAProtein172 | -
ATP adenylyltransferase | H+_p+1 + ADP + GTP → phosphate + P1-(5'-adenosyl),P4-(5'-guanosyl) tetraphosphate | cytoplasm | - | YALI1_F37916g | -
glycinamide ribotide transformylase | 10-formyl-THF + 5-phospho-ribosyl-glycineamide + H+_p+1 → 5'-phosphoribosyl-N-formylglycineamide + THF | cytoplasm | 2.1.2.2 | YALI1_D03865g | -
GMP synthase | H2O + L-glutamine + ATP + xanthosine-5-phosphate + 2 H+_p+1 → L-glutamate + AMP + GMP + diphosphate | cytoplasm | 6.3.5.2 | COBRAProtein396 | -
guanylate kinase | GMP + ATP ⇌ ADP + GDP | cytoplasm | 2.7.4.8 | YALI1_C23511g | -
guanylate kinase (GMP:dATP) | GMP + dATP ⇌ GDP + dADP | cytoplasm | 2.7.4.8 | YALI1_C23511g | -
nucleoside diphosphate kinase | ATP + dADP ⇌ ADP + dATP | cytoplasm | 2.7.4.6 | YALI1_F12874g | -
deoxyadenylate kinase | dAMP + ATP ⇌ ADP + dADP | cytoplasm | 2.7.4.3, 2.7.4.13, 2.7.4.4, 2.7.4.11 | YALI1_F12969g or YALI1_B29895g | -
5'-nucleotidase (GMP) | H2O + GMP → phosphate + guanosine | cytoplasm | 3.1.3.5, 3.1.3.-, 3.1.3.2 | COBRAProtein871 or YALI1_C27229g | -
gnnuc | guanosine + H2O → D-ribose + guanine | cytoplasm | 3.2.2.1, 3.2.2.8 | YALI1_F05220g | -
guanine deaminase | H2O + guanine → ammonium + 9H-xanthine | cytoplasm | 3.5.4.3 | COBRAProtein408 | -
purine-nucleoside phosphorylase (xanthosine) | phosphate + xanthosine ⇌ 9H-xanthine + alpha-D-ribose 1-phosphate | cytoplasm | 2.4.2.1 | YALI1_F37714g | -
xanthine phosphoribosyltransferase | PRPP + 9H-xanthine + 3 H+_p+1 → diphosphate + xanthosine-5-phosphate | cytoplasm | 2.4.2.8, 2.4.2.22 | YALI1_E19958g | -
5'-nucleotidase (XMP) | H2O + xanthosine-5-phosphate + 2 H+_p+1 → phosphate + xanthosine | cytoplasm | 3.1.3.5 | COBRAProtein871 or YALI1_C27229g | -
xanthine dehydrogenase | H2O + NAD + 9H-xanthine → NADH + urate | cytoplasm | 1.17.1.4, 1.1.1.204 | COBRAProtein973 | -
urate oxidase | H2O + oxygen + urate → hydrogen peroxide + 5-hydroxyisourate | cytoplasm | 1.7.3.3 | YALI1_F12895g | -
hydroxyisourate hydrolase | H2O + 5-hydroxyisourate → OHCU | cytoplasm | 3.5.2.17 | YALI1_F29836g | -
OHCU decarboxylase | OHCU ⇌ carbon dioxide + allantoin | cytoplasm | 4.1.1.97, 4.1.1.- | COBRAProtein976 | -
allantoinase | H2O + allantoin ⇌ allantoate | cytoplasm | 3.5.2.5 | YALI1_F30479g | -
allantoate amidinohydrolase | H2O + allantoate ⇌ urea + ureidoglycolic acid | cytoplasm | 3.5.3.4 | YALI1_D22906g | -
ureidoglycolate hydrolase | ureidoglycolic acid → glyoxylate + urea | cytoplasm | 3.5.3.19, 4.3.2.3 | YALI1_F09856g | -
guanosine phosphorylase | phosphate + guanosine ⇌ guanine + alpha-D-ribose 1-phosphate | cytoplasm | 2.4.2.1 | YALI1_F37714g | -
guanine phosphoribosyltransferase | PRPP + guanine + 5 H+_p+1 → GMP + diphosphate | cytoplasm | 2.4.2.7, 2.4.2.-, 2.4.2.8, 2.4.2.22 | YALI1_E19958g | -
purine-nucleoside phosphorylase (deoxyguanosine) | phosphate + 2'-deoxyguanosine ⇌ 2-deoxy-D-ribofuranose 1-phosphate + guanine | cytoplasm | 2.4.2.1 | YALI1_F37714g | -
purine-nucleoside phosphorylase (deoxyinosine) | phosphate + 2'-deoxyinosine ⇌ 2-deoxy-D-ribofuranose 1-phosphate + hypoxanthine | cytoplasm | 2.4.2.1 | YALI1_F37714g | -
nucleoside diphosphate kinase | ATP + dIDP ⇌ ADP + dITP + H+_p+1 | cytoplasm | 2.7.4.6 | YALI1_F12874g | -
phosphoribosyl amino imidazolesuccinocarbozamide synthetase | ATP + L-aspartate + phosphoribosyl-carboxy-aminoimidazole ⇌ H+_p+1 + phosphate + ADP + 5'-phosphoribosyl-4-(N-succinocarboxamide)-5-aminoimidazole | cytoplasm | - | COBRAProtein574 | -
phosphoribosylpyrophosphate amidotransferase | H2O + L-glutamine + PRPP + 4 H+_p+1 → L-glutamate + diphosphate + 5-phosphoribosylamine | cytoplasm | 2.4.2.14 | YALI1_B20153g | -
phosphoribosylglycinamidine synthetase | ATP + L-glycine + 5-phosphoribosylamine → phosphate + ADP + 5-phospho-ribosyl-glycineamide | cytoplasm | 6.3.4.13, 6.3.3.1 | COBRAProtein556 | -
glycinamide ribonucleotide transformylase | formate + ATP + 5-phospho-ribosyl-glycineamide → phosphate + ADP + 5'-phosphoribosyl-N-formylglycineamide + H+_p+1 | cytoplasm | 2.1.2.-, 4.1.1.21 | YALI1_B30090g | -
ADP-ribose ribophosphohydrolase | H2O + ADP-ribose + 2 H+_p+1 → AMP + ribose-5-phosphate | cytoplasm | 3.6.1.13, 3.6.1.-, 3.6.1.21, 3.6.1.53 | YALI1_F33579g | -
2'-Deoxyinosine-5'-triphosphate pyrophosphohydrolase | H2O + dITP → H+_p+1 + diphosphate + 2'-deoxyinosine-5-phosphate | cytoplasm | 3.6.1.19, 3.6.1.66 | COBRAProtein966 | -
IMP dehydrogenase | H2O + IMP + NAD → 2 H+_p+1 + NADH + xanthosine-5-phosphate | cytoplasm | 1.1.1.205 | YALI1_D27148g | -
3',5'-cyclic-nucleotide phosphodiesterase | H2O + 3',5'-cyclic IMP → IMP | cytoplasm | 3.1.4.17, 3.1.4.35 | COBRAProtein38 | -
3',5'-cyclic-nucleotide phosphodiesterase | H2O + 3',5'-cyclic CMP → CMP | cytoplasm | 3.1.4.17, 3.1.4.35 | COBRAProtein38 | -
adenosine monophosphate deaminase | H2O + AMP → ammonium + IMP | cytoplasm | 3.5.4.6, 3.5.4.17 | COBRAProtein104 | -
adenylate cyclase | ATP → 3',5'-cyclic AMP + diphosphate | cytoplasm | 4.6.1.1 | YALI1_B24424g | -
3',5'-cyclic-nucleotide phosphodiesterase | H2O + 3',5'-cyclic AMP → AMP | cytoplasm | 3.1.4.17, 3.1.4.35 | YALI1_E38561g or COBRAProtein38 | -
adenylate kinase | AMP + ATP ⇌ 2 ADP | cytoplasm | 2.7.4.3 | COBRAProtein112 or YALI1_B29895g | -
adenylate kinase | ATP + AMP ⇌ 2 ADP | mitochondria | 2.7.4.10 | YALI1_F33951g | -
adenylate kinase (GTP) | AMP + GTP ⇌ ADP + GDP | mitochondria | 2.7.4.10 | YALI1_F33951g | -
ATP adenylyltransferase | ATP + ADP → 4 H+_p+1 + phosphate + P(1),P(4)-bis(5'-adenosyl) tetraphosphate | cytoplasm | 2.7.7.53 | YALI1_F37916g | -
ATP adenylyltransferase | GTP + GDP → 4 H+_p+1 + phosphate + P(1),P(4)-bis(5'-guanosyl) tetraphosphate | cytoplasm | 2.7.7.53 | YALI1_F37916g | -
NAD nucleosidase nuclear | H2O + NAD → 2 H+_p+1 + ADP-ribose + nicotinamide | nucleus | 3.2.2.5 | YALI1_D26320g or YALI1_D02416g or YALI1_F15334g | -
nucleoside diphosphatase | H2O + ADP → phosphate + AMP | cytoplasm | 3.6.1.5 | YALI1_C27061g | -
nucleoside diphosphatase | H2O + GDP → phosphate + GMP | cytoplasm | 3.6.1.5, 3.6.1.42, 3.6.1.6 | YALI1_C27061g or YALI1_A01198g | -
nucleoside diphosphate kinase | ATP + GDP ⇌ ADP + GTP | cytoplasm | 2.7.4.6 | YALI1_F12874g | -
nucleoside triphosphatase | H2O + GTP → phosphate + GDP | cytoplasm | 3.6.1.5 | YALI1_C27061g | -
purine-nucleoside phosphorylase (adenosine) | phosphate + adenosine ⇌ adenine + alpha-D-ribose 1-phosphate | mitochondria | 2.4.2.1 | YALI1_F37714g | -
guanosine phosphorylase | phosphate + guanosine ⇌ alpha-D-ribose 1-phosphate + guanine | mitochondria | 2.4.2.1 | YALI1_F37714g | -
ribonucleoside-triphosphate reductase (ATP) | ATP + TRX1 → H2O + dATP + TRX1-disulphide | cytoplasm | 1.17.4.2 | YALI1_F02309g | -
ribonucleoside-triphosphate reductase (GTP) | GTP + TRX1 → H2O + TRX1-disulphide + dGTP | cytoplasm | 1.17.4.2 | YALI1_F02309g | -
nucleoside diphosphate kinase | ATP + dGDP ⇌ ADP + dGTP | cytoplasm | 2.7.4.6 | YALI1_F12874g | -
2'-Deoxyguanosine 5'-triphosphate diphosphohydrolase | H2O + dGTP → diphosphate + dGMP | cytoplasm | 3.6.1.19, 3.6.1.66 | COBRAProtein966 | -
deoxyguanylate kinase (dGMP:ATP) | ATP + dGMP ⇌ ADP + dGDP | cytoplasm | 2.7.4.8 | YALI1_C23511g | -
5'-nucleotidase (dGMP) | H2O + dGMP → phosphate + 2'-deoxyguanosine | cytoplasm | 3.1.3.5, 3.1.3.2, 3.1.3.31, 3.1.3.89 | COBRAProtein871 or YALI1_C27229g | -
ribonucleotide reductase | ADP + TRX1 → H2O + dADP + TRX1-disulphide | cytoplasm | 1.17.4.1 | YALI1_D04261g or YALI1_F39330g or YALI1_B05072g | -
ribonucleotide reductase | GDP + TRX1 → H2O + dGDP + TRX1-disulphide | cytoplasm | 1.17.4.1 | YALI1_D04261g or YALI1_F39330g or YALI1_B05072g | -
5'-nucleotidase (AMP) | H2O + AMP → phosphate + adenosine | cytoplasm | 3.1.3.5, 3.1.3.-, 3.1.3.1, 3.1.3.2 | COBRAProtein871 or YALI1_C27229g | -
adenosine kinase | ATP + adenosine → AMP + ADP | cytoplasm | 2.7.1.20 | YALI1_F30754g | -
GTP diphosphohydrolase (diphosphate-forming); | H2O + GTP → GMP + diphosphate | cytoplasm | 3.6.1.19, 3.6.1.66 | COBRAProtein966 | -
GTP diphosphate-lyase (cyclizing; 3',5'-cyclic-GMP-forming) | GTP → 3',5'-cyclic GMP + diphosphate | cytoplasm | 4.6.1.1 | YALI1_B24424g | -
3',5'-cyclic-nucleotide phosphodiesterase | H2O + 3',5'-cyclic GMP → GMP | cytoplasm | 3.1.4.17, 3.1.4.35 | COBRAProtein38 | -
nucleoside diphosphatase | H2O + IDP → phosphate + IMP | cytoplasm | 3.6.1.5 | YALI1_C27061g | -
nucleoside diphosphate kinase | ATP + IDP ⇌ ADP + ITP | cytoplasm | 2.7.4.6 | YALI1_F12874g | -
nucleoside triphosphatase | H2O + ITP → phosphate + IDP | cytoplasm | 3.6.1.5 | YALI1_C27061g | -
Inosine 5'-triphosphate pyrophosphohydrolase | H2O + ITP → IMP + diphosphate | cytoplasm | 3.6.1.19, 3.6.1.66 | COBRAProtein966 | -